AGORA 1.03 Propionibacterium jensenii DSM 20535: NAD metabolism
Organism: Propionibacterium jensenii DSM 20535
19 reactions and 15 genes.

1. L-aspartate oxidase (ASPO1), EC 1.4.3.16, 1.4.3.2
   L-aspartate(1-) + H2O + O2 -> Hydrogen peroxide + Ammonium + Oxaloacetate  (cytosol)
   Genes: g.207245.CDS.2566

2. L-aspartate oxidase (ASPO5), EC 1.5.99
   L-aspartate(1-) + Fumarate -> H+ + Iminoaspartate + Succinate  (cytosol)

3. quinolinate synthase (QULNS), EC 2.5.1.72
   Dihydroxyacetone phosphate + Iminoaspartate -> 2 H2O + phosphate + quinolinate(2-)  (cytosol)
   Genes: g.207245.CDS.2536

4. Nicotinate-Nucleotide Diphosphorylase (Carboxylating) (NNDPR), EC 2.4.2.19
   2 H+ + 5-Phospho-alpha-D-ribose 1-diphosphate + quinolinate(2-) -> CO2 + Nicotinate D-ribonucleotide + Diphosphate  (cytosol)
   Genes: g.207245.CDS.2452

5. Nicotinate-Nucleotide Adenylyltransferase (NNATr), EC 2.7.7.1, 2.7.7.18
   ATP + H+ + Nicotinate D-ribonucleotide -> Deamino-NAD+ + Diphosphate  (cytosol)
   Genes: g.207245.CDS.1312 or g.207245.CDS.1312

6. NAD synthase (nh3) (NADS1), EC 6.3.1.5, 6.3.5.1
   ATP + Deamino-NAD+ + Ammonium -> AMP + H+ + NAD+ + Diphosphate  (cytosol)
   Genes: g.207245.CDS.1054 or g.207245.CDS.316

7. NAD Synthase (Glutamine-Hydrolysing) (NADS2), EC 6.3.5.1
   ATP + Deamino-NAD+ + L-glutamine + H2O -> AMP + L-glutamate(1-) + H+ + NAD+ + Diphosphate  (cytosol)
   Genes: g.207245.CDS.1054

8. Nicotinate-nucleotide dimethylbenzimidazole phosphoribosyltransferase (NNDMBRT), EC 2.4.2.21
   5,6-Dimethylbenzimidazole + Nicotinate D-ribonucleotide -> N1-(5-Phospho-alpha-D-ribosyl)-5,6-dimethylbenzimidazole + H+ + Nicotinate  (cytosol)
   Genes: g.207245.CDS.95

9. NAPRTase (NAPRT), EC 2.4.2.11
   H+ + Nicotinate + 5-Phospho-alpha-D-ribose 1-diphosphate -> Nicotinate D-ribonucleotide + Diphosphate  (cytosol)
   Genes: g.207245.CDS.1354

10. nucleotide phosphatase (NP1_r), EC 2.4.2.1
   H+ + Nicotinate + alpha-D-Ribose 1-phosphate <-> Nicotinate D-ribonucleoside + phosphate  (cytosol)
   Genes: g.207245.CDS.1733

11. L-aspartate oxidase (ASPO6), EC 1.4.3.16
   L-aspartate(1-) + O2 -> Hydrogen peroxide + H+ + Iminoaspartate  (cytosol)
   Genes: g.207245.CDS.2566

12. NAD Kinase (NADK), EC 2.7.1.23
   ATP + NAD+ -> ADP + H+ + NADP+  (cytosol)
   Genes: g.207245.CDS.2114

13. NAD kinase (dTTP) (NADK2), EC 2.7.1.23
   dTTP + NAD+ -> dTDP + H+ + NADP+  (cytosol)
   Genes: g.207245.CDS.2114

14. nicotinamide-nucleotide adenylyltransferase (NMNAT), EC 2.7.7.1, 2.7.7.18
   ATP + H+ + NMN -> NAD+ + Diphosphate  (cytosol)
   Genes: g.207245.CDS.608 or g.207245.CDS.1312

15. NMN phosphatase (NMNPH)
   ADP + H+ + NMN -> ATP + N-Ribosylnicotinamide  (cytosol)
   Genes: g.207245.CDS.608 or g.207245.CDS.283

16. Purine-Nucleoside Phosphorylase (PNP), EC 2.4.2, 2.4.2.1
   phosphate + N-Ribosylnicotinamide <-> H+ + Nicotinamide + alpha-D-Ribose 1-phosphate  (cytosol)
   Genes: g.207245.CDS.1733

17. nicotinamidase (NNAM), EC 3.5.1.19
   H2O + Nicotinamide -> Nicotinate + Ammonium  (cytosol)
   Genes: g.207245.CDS.430

18. NAD(P) transhydrogenase (B-specific) (THD1)
   NAD+ + NADPH <-> NADH + NADP+  (cytosol)
   Genes: g.207245.CDS.1656 or g.207245.CDS.1564

19. NAD(P) transhydrogenase (THD2), EC 1.6.1.1
   2 H+ [extracellular space] + NADH [cytosol] + NADP+ [cytosol] -> 2 H+ [cytosol] + NAD+ [cytosol] + NADPH [cytosol]
   Genes: g.207245.CDS.1564 and g.207245.CDS.1656